One subsystem of AGORA2 Enterococcus faecium UAA715, a genome-scale metabolic model of Enterococcus faecium UAA715, version 2.01: 15 reactions and 20 genes.

- S-Adenosyl-L-homocysteine + H2O <=> Adenine + S-Ribosyl-L-homocysteine in the cytosol. S-adenosylhomocysteine nucleosidase reversible (EC 3.2.2.9), encoded by SIY_RS13530 and SIY_RS13530. MetaNetX MNXR579.
- S-Ribosyl-L-homocysteine => 4,5-dihydroxy-2,3-pentanedione + L-homocysteine in the cytosol. S-ribosylhomocysteine cleavage enzyme (EC 4.4.1.21), encoded by SIY_RS13215. MetaNetX MNXR4623.
- L-homocysteine + L-serine => L-cystathionine + H2O in the cytosol. Cystathionine Beta-Synthase (EC 4.2.1.22), encoded by 1157454.3.1570_5.peg or 1157454.3.447_8.peg. Rhea 10115; KEGG R01290; MetaNetX MNXR97019.
- L-cystathionine + H2O => 2-Oxobutanoate + L-cysteine + Ammonium in the cytosol. Cystathionine G-Lyase (EC 4.4.1.1), encoded by SIY_RS13220. Rhea 14008; KEGG R01001; MetaNetX MNXR97012.
- H2O + O-Succinyl-L-homoserine <=> 2-Oxobutanoate + H+ + Ammonium + Succinate in the cytosol. O-succinylhomoserine lyase (elimination), reversible (EC 4.2.99.9), encoded by SIY_RS18290. MetaNetX MNXR84197.
- L-cysteine + O-Succinyl-L-homoserine <=> L-cystathionine + H+ + Succinate in the cytosol. O-succinylhomoserine lyase reversible (EC 4.2.99.9), encoded by SIY_RS18290. MetaNetX MNXR15065.
- L-cysteine + H2O => Hydrogen sulfide + Ammonium + Pyruvate in the cytosol. Cysteine Desulfhydrase (EC 4.4.1.1), encoded by SIY_RS13220 or SIY_RS06650. MetaNetX MNXR82085.
- O-Acetyl-L-serine + Hydrogen sulfide => Acetate + L-cysteine + H+ in the cytosol. cysteine synthase (EC 2.5.1.47), encoded by 1157454.3.1570_5.peg or 1157454.3.447_8.peg. MetaNetX MNXR30965.
- O-Acetyl-L-serine + Reduced thioredoxin + thiosulfate(2-) <=> Acetate + L-cysteine + H+ + Sulfite + Oxidized thioredoxin in the cytosol. cysteine synthase (Thiosulfate) (EC 2.5.1.47), encoded by SIY_RS07345. MetaNetX MNXR82091.
- O-Acetyl-L-homoserine + L-cysteine => Acetate + L-cystathionine + H+ in the cytosol. O-Acetyl-L-homoserine succinate-lyase (adding cysteine) (EC 2.5.1.48), encoded by 1157454.3.1136.peg. MetaNetX MNXR79604.
- L-Methionine Sulfoxide + Reduced thioredoxin <=> H2O + L-methionine + Oxidized thioredoxin in the cytosol. L-methionine-S-oxide reductase, reversible (EC 1.8.4.13, 1.8.4.14), encoded by SIY_RS15675 or SIY_RS08265 or SIY_RS04920 or SIY_RS05045. MetaNetX MNXR83306.
- ATP + H2O + L-methionine => S-Adenosyl-L-methionine + phosphate + Diphosphate in the cytosol. Methionine Adenosyltransferase (EC 2.5.1.6), encoded by SIY_RS16355. Rhea 21083; KEGG R00177; MetaNetX MNXR101407.
- 5 Methyltetrahydropteroyltri L glutamate + L-homocysteine => L-methionine + Tetrahydropteroyltri L glutamate in the cytosol. 5 methyltetrahydropteroyltriglutamate homocysteine S methyltransferase (EC 2.1.1.14), encoded by 1157454.3.645_20.peg. MetaNetX MNXR7613.
- Acetyl-CoA + L-serine => O-Acetyl-L-serine + CoA in the cytosol. Serine acetyltransferase (EC 2.3.1.30), encoded by 1157454.3.454_3.peg or 1157454.3.943_2.peg or 1157454.3.965_1.peg. MetaNetX MNXR4808.
- L-serine => Ammonium + Pyruvate in the cytosol. L-Serine Ammonia-Lyase Ec:4.3.1.17, encoded by SIY_RS11495 and SIY_RS11500. MetaNetX MNXR84190.

Genes: SIY_RS13530, SIY_RS13220, SIY_RS06650, 1157454.3.1570_5.peg, 1157454.3.447_8.peg, SIY_RS07345, SIY_RS16355, 1157454.3.1136.peg, SIY_RS15675, SIY_RS08265, SIY_RS04920, SIY_RS05045, 1157454.3.645_20.peg, SIY_RS13215, 1157454.3.454_3.peg, 1157454.3.943_2.peg, 1157454.3.965_1.peg, SIY_RS18290, SIY_RS11495, SIY_RS11500

Subsystem: Methionine and cysteine metabolism